PWY-8427 in Roseicyclus elongatus
Subsystem of Roseibacterium-elongatum (paromita98/RECONSTRUCTION-OF-GENOME-SCALE-METABOLIC-MODEL), a genome-scale metabolic model of Roseicyclus elongatus. It holds 25 reactions and 3 genes.

reaction | equation | compartment | EC | gene rule | PMID
rxn05329_c0: (3R)-3-Hydroxybutanoyl-[acyl-carrier-protein] hydro-lyase | (R)-3-Hydroxybutanoyl-[acyl-carrier protein] => H2O + But-2-enoyl-[acyl-carrier protein] | cytosol | 4.2.1.59, 4.2.1.58, 4.2.1.60, 4.2.1.61 | - | -
rxn07981_c0: 3-hydroxyacyl-[acyl-carrier-protein] dehydratase (n-C4:0) | (R)-3-Hydroxyacyl-[acyl-carrier protein] <=> H2O + But-2-enoyl-[acyl-carrier protein] | cytosol | 4.2.1.59, 4.2.1.58, 4.2.1.60, 4.2.1.61 | - | -
rxn05330_c0: (3R)-3-Hydroxybutanoyl-[acyl-carrier-protein] hydro-lyase | D-3-Hydroxyhexanoyl-[acp] <=> H2O + (2E)-Hexenoyl-[acp] | cytosol | 2.3.1.86 | NZ_CP004372_1_564918_566282 or NZ_CP004372_1_686405_685023 | -
rxn05332_c0: (3R)-3-Hydroxypalmitoyl-[acyl-carrier-protein] hydro-lyase | R-3-hydroxypalmitoyl-acyl-carrierprotein- <=> H2O + (2E)-Hexadecenoyl-[acp] | cytosol | 2.3.1.86 | NZ_CP004372_1_564918_566282 or NZ_CP004372_1_686405_685023 | -
rxn05334_c0: (3R)-3-Hydroxybutanoyl-[acyl-carrier-protein] hydro-lyase | (R)-3-Hydroxyoctanoyl-[acyl-carrier protein] => H2O + (2E)-Octenoyl-[acp] | cytosol | 2.3.1.86 | NZ_CP004372_1_564918_566282 or NZ_CP004372_1_686405_685023 | -
rxn05335_c0: (3R)-3-Hydroxypalmitoyl-[acyl-carrier-protein] hydro-lyase | HMA <=> H2O + (2E)-Tetradecenoyl-[acp] | cytosol | 2.3.1.86 | NZ_CP004372_1_564918_566282 or NZ_CP004372_1_686405_685023 | -
rxn05336_c0: (3R)-3-Hydroxypalmitoyl-[acyl-carrier-protein]:NADP+ oxidoreductase | NADP + R-3-hydroxypalmitoyl-acyl-carrierprotein- <=> H+ + NADPH + 3-oxohexadecanoyl-acp | cytosol | 1.1.1.100 | NZ_CP004372_1_2314027_2314761 or NZ_CP004372_1_564918_566282 or NZ_CP004372_1_686405_685023 | -
rxn05337_c0: (3R)-3-Hydroxyhexanoyl-[acyl-carrier-protein]:NADP+ oxidoreductase | NADP + D-3-Hydroxyhexanoyl-[acp] <=> H+ + NADPH + 3-Oxohexanoyl-[acp] | cytosol | 1.1.1.100 | NZ_CP004372_1_2314027_2314761 or NZ_CP004372_1_564918_566282 or NZ_CP004372_1_686405_685023 | -
rxn05338_c0: (3R)-3-Hydroxydecanoyl-[acyl-carrier-protein]:NADP+ oxidoreductase | H+ + NADPH + 3-oxodecanoyl-acp => NADP + (R)-3-Hydroxydecanoyl-[acyl-carrier protein] | cytosol | 1.1.1.100 | NZ_CP004372_1_2314027_2314761 or NZ_CP004372_1_564918_566282 or NZ_CP004372_1_686405_685023 | -
rxn05333_c0: (3R)-3-Hydroxybutanoyl-[acyl-carrier-protein] hydro-lyase | (R)-3-Hydroxydecanoyl-[acyl-carrier protein] <=> H2O + (2E)-Decenoyl-[acp] | cytosol | 2.3.1.86 | NZ_CP004372_1_564918_566282 or NZ_CP004372_1_686405_685023 | -
rxn05339_c0: (3R)-3-Hydroxybutanoyl-[acyl-carrier protein]:NADP+ oxidoreductase | NADP + (R)-3-Hydroxybutanoyl-[acyl-carrier protein] <=> H+ + NADPH + Acetoacetyl-ACP | cytosol | 1.1.1.100 | NZ_CP004372_1_2314027_2314761 or NZ_CP004372_1_564918_566282 or NZ_CP004372_1_686405_685023 | -
rxn05340_c0: (3R)-3-Hydroxydodecanoyl-[acyl-carrier-protein]:NADP+ oxidoreductase | NADP + D-3-Hydroxydodecanoyl-[acp] <=> H+ + NADPH + 3-oxododecanoyl-acp | cytosol | 1.1.1.100 | NZ_CP004372_1_2314027_2314761 or NZ_CP004372_1_564918_566282 or NZ_CP004372_1_686405_685023 | -
rxn05341_c0: (3R)-3-Hydroxyoctanoyl-[acyl-carrier-protein]:NADP+ oxidoreductase | NADP + (R)-3-Hydroxyoctanoyl-[acyl-carrier protein] <=> H+ + NADPH + 3-oxooctanoyl-acp | cytosol | 1.1.1.100 | NZ_CP004372_1_2314027_2314761 or NZ_CP004372_1_564918_566282 or NZ_CP004372_1_686405_685023 | -
rxn05342_c0: (3R)-3-Hydroxytetradecanoyl-[acyl-carrier-protein]:NADP+ oxidoreductase | NADP + HMA <=> H+ + NADPH + 3-oxotetradecanoyl-acp | cytosol | 1.1.1.100 | NZ_CP004372_1_2314027_2314761 or NZ_CP004372_1_564918_566282 or NZ_CP004372_1_686405_685023 | -
rxn06698_c0: (3R)-3-Hydroxypalmitoyl-[acyl-carrier protein] hydro-lyase | R-3-hydroxypalmitoyl-acyl-carrierprotein- <=> H2O + 2-Hexadecenoyl-[acyl-carrier protein] | cytosol | 4.2.1.59, 4.2.1.58, 4.2.1.60, 4.2.1.61 | - | -
rxn07987_c0: 3-oxoacyl-[acyl-carrier-protein] reductase (n-C12:1) | H+ + NADPH + 3-oxo-cis-dodec-5-enoyl-[acyl-carrier protein] <=> NADP + (R)-3-hydroxy-cis-dodec-5-enoyl-[acyl-carrier protein] | cytosol | 1.1.1.100 | NZ_CP004372_1_2314027_2314761 | -
rxn07976_c0: 3-hydroxyacyl-[acyl-carrier-protein] dehydratase (n-C12:1) | (R)-3-hydroxy-cis-dodec-5-enoyl-[acyl-carrier protein] => H2O + trans-3-cis-5-dodecenoyl-[acyl-carrier protein] | cytosol | 4.2.1.59, 4.2.1.58, 4.2.1.60, 4.2.1.61 | - | -
rxn07989_c0: 3-oxoacyl-[acyl-carrier-protein] reductase (n-C14:1) | H+ + NADPH + 3-oxo-cis-myristol-7-eoyl-[acyl-carrier protein] <=> NADP + (R)-3-hydroxy-cis-myristol-7-eoyl-[acyl-carrier protein] | cytosol | 1.1.1.100 | NZ_CP004372_1_2314027_2314761 | -
rxn07977_c0: 3-hydroxyacyl-[acyl-carrier-protein] dehydratase (n-C14:1) | (R)-3-hydroxy-cis-myristol-7-eoyl-[acyl-carrier protein] => H2O + trans-3-cis-7-myristoleoyl-[acyl-carrier protein] | cytosol | 4.2.1.59, 4.2.1.58, 4.2.1.60, 4.2.1.61 | - | -
rxn07991_c0: 3-oxoacyl-[acyl-carrier-protein] reductase (n-C16:1) | H+ + NADPH + 3-oxo-cis-palm-9-eoyl-[acyl-carrier protein] <=> NADP + (R)-3-hydroxy-cis-palm-9-eoyl-[acyl-carrier protein] | cytosol | 1.1.1.100 | NZ_CP004372_1_2314027_2314761 | -
rxn07978_c0: 3-hydroxyacyl-[acyl-carrier-protein] dehydratase (n-C16:1) | (R)-3-hydroxy-cis-palm-9-eoyl-[acyl-carrier protein] => H2O + trans-3-cis-9-palmitoleoyl-[acyl-carrier protein] | cytosol | 4.2.1.59, 4.2.1.58, 4.2.1.60, 4.2.1.61 | - | -
rxn07992_c0: 3-oxoacyl-[acyl-carrier-protein] reductase (n-C18:0) | H+ + NADPH + 3-Oxooctadecanoyl-[acyl-carrier protein] <=> NADP + R-3-Hydroxyoctadecanoyl-acyl-carrierprotein- | cytosol | 1.1.1.100 | NZ_CP004372_1_2314027_2314761 | -
rxn07979_c0: 3-hydroxyacyl-[acyl-carrier-protein] dehydratase (n-C18:0) | R-3-Hydroxyoctadecanoyl-acyl-carrierprotein- => H2O + trans-octadec-2-enoyl-[acyl-carrier protein] | cytosol | 4.2.1.59, 4.2.1.58, 4.2.1.60, 4.2.1.61 | - | -
rxn07993_c0: 3-oxoacyl-[acyl-carrier-protein] reductase (n-C18:1) | H+ + NADPH + 3-oxo-cis-vacc-11-enoyl-[acyl-carrier protein] <=> NADP + (R)-3-hydroxy-cis-vacc-11-enoyl-[acyl-carrier protein] | cytosol | 1.1.1.100 | NZ_CP004372_1_2314027_2314761 | -
rxn07980_c0: 3-hydroxyacyl-[acyl-carrier-protein] dehydratase (n-C18:1) | (R)-3-hydroxy-cis-vacc-11-enoyl-[acyl-carrier protein] => H2O + trans-3-cis-11-vacceoyl-[acyl-carrier protein] | cytosol | 4.2.1.59, 4.2.1.58, 4.2.1.60, 4.2.1.61 | - | -

Genes: NZ_CP004372_1_564918_566282, NZ_CP004372_1_686405_685023, NZ_CP004372_1_2314027_2314761